Tropane, piperidine and pyridine alkaloid biosynthesis in Lactococcus lactis subsp. cremoris (strain SK11)
Subsystem of Path2Models BMID000000141638, a genome-scale metabolic model of Lactococcus lactis subsp. cremoris (strain SK11). It holds 2 reactions and 1 gene.
The model assigns no subsystems; reactions are grouped by the KEGG pathway of their KEGG reaction, so a group may be only a fragment of its pathway. Arrows are two-way because the pipeline did not curate directions.

reaction | equation | compartment | EC | gene rule | PMID
L-Phenylalanine:2-oxoglutarate aminotransferase | 2-oxoglutarate + L-phenylalanine ⇌ keto-phenylpyruvate + L-glutamate | intracellular | 2.6.1.1, 2.6.1.24, 2.6.1.42, 2.6.1.5, 2.6.1.57, 2.6.1.58, 2.6.1.60, 2.6.1.7, 2.6.1.9 | LACR_1336 | -
L-phenylalanine:pyruvate aminotransferase | pyruvate + L-phenylalanine ⇌ keto-phenylpyruvate + L-alanine zwitterion | intracellular | 2.6.1.58 | LACR_1336 | -